SRR9220414.asm1 (Gibbons-Lab/2021_microbiome_course_data): Murein Recycling
Organism: an organism or community that the file does not name
13 reactions and 8 genes.
The model file names no subsystems; reactions are grouped by the subsystem or pathway that their identifiers have in BiGG, VMH, KEGG or MetaCyc, so a group may be only a fragment of its pathway.

reaction | equation | compartment | EC | gene rule | PMID
N-acetylglucosamine kinase | N-Acetyl-D-glucosamine + ATP -> N-Acetyl-D-glucosamine 6-phosphate + ADP + H+ | cytosol | 2.7.1.59 | - | -
D-alanine-D-alanine dipeptidase | D-Alanyl-D-alanine + H2O -> 2 D-Alanine | cytosol | 3.4.13.22 | k141_1_83 | -
L-alanyl-gamma-L-glutamate peptidase | L-alanine-L-glutamate + H2O -> L-Alanine + L-Glutamate | cytosol | 3.4.13.18 | - | -
Murein D,D-endopeptidase (murein3px4p) (periplasm) | H2O + Two disacharide linked murein units, tripeptide crosslinked tetrapeptide (A2pm->D-ala) (middle of chain) -> Two linked disacharide tetrapeptide and tripeptide murein units (uncrosslinked, middle of chain) | periplasm | - | - | -
Murein lytic transglycosylase (murein4p3p) (periplasm) | Two linked disacharide tetrapeptide and tripeptide murein units (uncrosslinked, middle of chain) -> N-Acetyl-D-glucosamine(anhydrous)N-Acetylmuramyl-tripeptide + N-Acetyl-D-glucosamine(anhydrous)N-Acetylmuramyl-tetrapeptide | periplasm | - | - | -
N-Acetyl-D-glucosamine(anhydrous)N-Acetylmuramyl-tripeptide amidase (periplasm) | N-Acetyl-D-glucosamine(anhydrous)N-Acetylmuramyl-tripeptide + H2O -> L-alanine-D-glutamate-meso-2,6-diaminoheptanedioate + N-Acetyl-D-glucosamine(anhydrous)N-Acetylmuramic acid | periplasm | - | - | -
Tripeptide (LalaDgluMdap) transport via ABC system (periplasm) | L-alanine-D-glutamate-meso-2,6-diaminoheptanedioate [periplasm] + ATP [cytosol] + H2O [cytosol] -> L-alanine-D-glutamate-meso-2,6-diaminoheptanedioate [cytosol] + ADP [cytosol] + H+ [cytosol] + Phosphate [cytosol] | several | - | k141_41_67 or (k141_41_67 and k141_68_167) or (k141_10_24 and k141_41_67 and k141_59_18) or (k141_41_67 and k141_59_18 and k141_68_167) or (k141_41_67 and k141_68_167 and k141_68_168) or (k141_59_18 and k141_68_164 and k141_68_167) | -
UDP-N-acetylmuramate:L-alanyl-gamma-D-glutamyl-meso-diaminopimelate ligase | L-alanine-D-glutamate-meso-2,6-diaminoheptanedioate + ATP + UDP-N-acetylmuramate -> ADP + H+ + Phosphate + UDP-N-acetylmuramoyl-L-alanyl-D-gamma-glutamyl-meso-2,6-diaminopimelate | cytosol | - | k141_41_34 | -
N-Acetyl-D-glucosamine(anhydrous)N-Acetylmuramyl-tetrapeptide amidase (periplasm) | N-Acetyl-D-glucosamine(anhydrous)N-Acetylmuramyl-tetrapeptide + H2O -> L-alanine-D-glutamate-meso-2,6-diaminoheptanedioate-D-alanine + N-Acetyl-D-glucosamine(anhydrous)N-Acetylmuramic acid | periplasm | - | - | -
Tetrapeptide (LalaDgluMdapDala) transport via ABC system (periplasm) | L-alanine-D-glutamate-meso-2,6-diaminoheptanedioate-D-alanine [periplasm] + ATP [cytosol] + H2O [cytosol] -> L-alanine-D-glutamate-meso-2,6-diaminoheptanedioate-D-alanine [cytosol] + ADP [cytosol] + H+ [cytosol] + Phosphate [cytosol] | several | - | k141_41_67 or (k141_41_67 and k141_68_167) or (k141_10_24 and k141_41_67 and k141_68_168) or (k141_41_67 and k141_68_167 and k141_68_168) or (k141_68_164 and k141_68_167 and k141_68_168) | -
UDP-N-acetylmuramate:L-alanyl-gamma-D-glutamyl-meso-diaminopimelate-D-alanine ligase | L-alanine-D-glutamate-meso-2,6-diaminoheptanedioate-D-alanine + ATP + UDP-N-acetylmuramate -> ADP + H+ + Phosphate + UDP-N-acetylmuramoyl-L-alanyl-D-gamma-glutamyl-meso-2,6-diaminopimelate-D-alanine | cytosol | - | k141_41_34 | -
UDP-N-acetylmuramoyl-L-alanyl-D-gamma-glutamyl-meso-2,6-diaminopimelate-D-alanine L,D-carboxypeptidase | H2O + UDP-N-acetylmuramoyl-L-alanyl-D-gamma-glutamyl-meso-2,6-diaminopimelate-D-alanine -> D-Alanine + UDP-N-acetylmuramoyl-L-alanyl-D-gamma-glutamyl-meso-2,6-diaminopimelate | cytosol | - | - | -
Murein L,D-endopeptidase (murein5px3p) (periplasm) | H2O + Two disacharide linked murein units, pentapeptide corsslinked tripeptide (A2pm->A2pm) (middle of chain) -> Two linked disacharide pentapeptide and tripeptide murein units (uncrosslinked, middle of chain) | periplasm | - | - | -